Arginine and proline metabolism in Acinetobacter baylyi ADP1
Subsystem of Acinetobacter_sp._ADP1_SEED_model (yw595/SEED), a genome-scale metabolic model of Acinetobacter baylyi ADP1. It holds 20 reactions and 20 genes.
The model file names no subsystems; reactions are grouped by the subsystem or pathway that their identifiers have in BiGG, VMH, KEGG or MetaCyc, so a group may be only a fragment of its pathway.

reaction | equation | compartment | EC | gene rule | PMID
N2-Acetyl-L-ornithine amidohydrolase | H2O + N-Acetylornithine => Acetate + Ornithine | cytosol | 3.5.1.16 | peg.3153 | -
Carbamoyl-phosphate:L-ornithine carbamoyltransferase | Ornithine + Carbamoylphosphate <=> Phosphate + 2 H+ + Citrulline | cytosol | 2.1.3.3 | peg.599 | -
L-Ornithine carboxy-lyase | Ornithine + H+ => CO2 + Putrescine | cytosol | 4.1.1.17 | peg.2526 | -
N2-Acetyl-L-ornithine:2-oxoglutarate aminotransferase | 2-Oxoglutarate + N-Acetylornithine <=> L-Glutamate + 2-Acetamido-5-oxopentanoate | cytosol | 2.6.1.11 | (peg.249) or (peg.408) | -
N2-Acetyl-L-ornithine:L-glutamate N-acetyltransferase | L-Glutamate + N-Acetylornithine => Ornithine + N-Acetyl-L-glutamate | cytosol | 2.3.1.35 | peg.295 | -
ATP:N-acetyl-L-glutamate 5-phosphotransferase | ATP + H+ + N-Acetyl-L-glutamate <=> ADP + n-acetylglutamyl-phosphate | cytosol | 2.7.2.8 | peg.904 | -
N-Acetyl-L-glutamate-5-semialdehyde:NADP+ 5-oxidoreductase | NADP + Phosphate + 2-Acetamido-5-oxopentanoate <=> NADPH + n-acetylglutamyl-phosphate | cytosol | 1.2.1.38 | peg.593 | -
Acetyl-CoA:L-glutamate N-acetyltransferase | Acetyl-CoA + L-Glutamate <=> CoA + H+ + N-Acetyl-L-glutamate | cytosol | 2.3.1.1 | (peg.295) or (peg.1163) | -
N2-succinyl-L-ornithine:2-oxoglutarate 5-aminotransferase | 2-Oxoglutarate + N2-Succinyl-L-ornithine <=> L-Glutamate + N-Succinyl-L-glutamate 5-semialdehyde | cytosol | 2.6.1.81 | peg.408 | -
ATP:L-glutamate 5-phosphotransferase | ATP + L-Glutamate + H+ => ADP + L-Glutamyl 5-phosphate | cytosol | 2.7.2.11 | peg.2340 | -
L-Glutamate-5-semialdehyde:NADP+ 5-oxidoreductase (phosphorylationg) | NADPH + L-Glutamyl 5-phosphate => NADP + Phosphate + L-Glutamate5-semialdehyde | cytosol | 1.2.1.41 | peg.34 | -
L-glutamate 5-semialdehyde dehydratase (spontaneous) | L-Glutamate5-semialdehyde => H2O + H+ + 1-Pyrroline-5-carboxylate | cytosol | - | SPONT | -
L-Proline:NADP+ 5-oxidoreductase | NADPH + H+ + 1-Pyrroline-5-carboxylate => NADP + L-Proline | cytosol | 1.5.1.2 | peg.2749 | -
Proline dehydrogenase | FAD + L-Proline => FADH2 + 1-Pyrroline-5-carboxylate | cytosol | 1.5.99.8 | peg.1460 | -
N-succinyl-L-glutamate 5-semialdehyde:NAD+ oxidoreductase | H2O + NAD + N-Succinyl-L-glutamate 5-semialdehyde <=> NADH + 2 H+ + N-Succinyl-L-glutamate | cytosol | 1.2.1.71 | peg.410 | -
N-succinyl-L-glutamate amidohydrolase | H2O + N-Succinyl-L-glutamate => L-Glutamate + Succinate | cytosol | 3.5.1.96 | peg.412 | -
succinyl-CoA:L-arginine N2-succinyltransferase | L-Arginine + Succinyl-CoA <=> CoA + H+ + N2-Succinyl-L-arginine | cytosol | 2.3.1.109 | peg.409 | -
N2-succinyl-L-arginine iminohydrolase (decarboxylating) | 2 H2O + 2 H+ + N2-Succinyl-L-arginine => CO2 + 2 NH3 + N2-Succinyl-L-ornithine | cytosol | 3.5.3.23 | peg.411 | -
Urea-1-carboxylate amidohydrolase | H2O + 3 H+ + Allophanate => 2 CO2 + 2 NH3 | cytosol | 3.5.1.54 | peg.2116 | -
4-Guanidinobutanoate amidinohydrolase | H2O + 4-Guanidinobutanoate => Urea + GABA | cytosol | 3.5.3.7 | peg.421 | -

Genes: peg.904, peg.3153, peg.249, peg.408, peg.295, peg.593, peg.1163, peg.599, peg.409, peg.411, peg.410, peg.412, peg.2526, peg.2340, peg.34, peg.2749, SPONT, peg.1460, peg.2116, peg.421